One subsystem of iCN718 strain model 470.2675, a genome-scale metabolic model of Acinetobacter baumannii strain 470.2675: 11 reactions and 11 genes.

- 2-Deoxy-D-ribose 1-phosphate <-> 2-Deoxy-D-ribose 5-phosphate in the cytosol. Phosphopentomutase 2 (deoxyribose) (EC 5.4.2.7), no gene assigned.
- 2-Deoxy-D-ribose 5-phosphate -> Acetaldehyde + Glyceraldehyde 3-phosphate in the cytosol. Deoxyribose-phosphate aldolase (EC 4.1.2.4), no gene assigned.
- Alpha-D-Ribose 5-phosphate + D-Xylulose 5-phosphate <-> Glyceraldehyde 3-phosphate + Sedoheptulose 7-phosphate in the cytosol. Transketolase (EC 2.2.1.1), encoded by ABAYE2116 or (ABAYE2823 and ABAYE2824).
- D-Erythrose 4-phosphate + D-Xylulose 5-phosphate <-> D-Fructose 6-phosphate + Glyceraldehyde 3-phosphate in the cytosol. Transketolase (EC 2.2.1.1), encoded by ABAYE2116 or (ABAYE2823 and ABAYE2824).
- Glyceraldehyde 3-phosphate + Sedoheptulose 7-phosphate <-> D-Erythrose 4-phosphate + D-Fructose 6-phosphate in the cytosol. Transaldolase (EC 2.2.1.2), encoded by ABAYE1510.
- ATP C10H12N5O13P3 + D-Gluconate -> 6-Phospho-D-gluconate + ADP C10H12N5O10P2 + H+ in the cytosol. Gluconokinase (EC 2.7.1.12), encoded by ABAYE3278.
- 6-Phospho-D-gluconate -> 2-Dehydro-3-deoxy-D-gluconate 6-phosphate + H2O in the cytosol. 6-phosphogluconate dehydratase (EC 4.2.1.12), encoded by ABAYE3281.
- 2-Dehydro-3-deoxy-D-gluconate 6-phosphate -> Glyceraldehyde 3-phosphate + Pyruvate in the cytosol. 2-dehydro-3-deoxy-phosphogluconate aldolase (EC 4.1.2.14, 4.1.2.55), encoded by ABAYE3280.
- Alpha-D-Ribose 1-phosphate <-> Alpha-D-Ribose 5-phosphate in the cytosol. Phosphopentomutase (EC 5.4.2, 5.4.2.2, 5.4.2.7), encoded by ABAYE2928 or ABAYE3800.
- Alpha-D-Ribose 5-phosphate <-> D-Ribulose 5-phosphate in the cytosol. Ribose-5-phosphate isomerase (EC 5.3.1.6), encoded by ABAYE1650.
- D-Ribulose 5-phosphate <-> D-Xylulose 5-phosphate in the cytosol. Ribulose 5-phosphate 3-epimerase (EC 5.1.3.1), encoded by ABAYE3114.

Genes: ABAYE3114, ABAYE1650, ABAYE2116, ABAYE2823, ABAYE2824, ABAYE1510, ABAYE3280, ABAYE3278, ABAYE3281, ABAYE2928, ABAYE3800

Subsystem: Pentose phosphate pathway